PSTv4_post_ensemble2 (gregmedlock/psy_recon): Valine, leucine and isoleucine degradation
Organism: an organism or community that the file does not name
3 reactions and 3 genes.

1. isovaleryl-coA dehydrogenase (rxn02866_c), EC 1.3.99.3, 1.3.99.10
   Isovaleryl-CoA + FAD → Dimethylacryloyl-CoA + FADH2  (cytosol)
   Genes: PSPTO_2739

2. S-(2-Methylbutanoyl)-dihydrolipoamide (rxn02271_c), EC 2.3.1.168
   2-Methylbutyryl-CoA + Dihydrolipoamide ⇌ S-(2-Methylbutanoyl)-dihydrolipoamide + CoA  (cytosol)
   Genes: PSPTO_2200

3. acyl-CoA dehydrogenase (2-methylbutnoyl-CoA) (rxn02268_c), EC 1.3.99.2
   O2 + 2 2-Methylbutyryl-CoA → 2 Tiglyl-CoA + 2 H2O  (cytosol)
   Genes: PSPTO_5020